One subsystem of workspaceWorkingMsiModel25Aug (franciscozorrilla/Chalmers-iGEM2018), a genome-scale metabolic model of an organism or community that the file does not name: 8 reactions.

1. HMR_0703, EC 1.2.1.2
   2 H+ + 2 NADPH + palmitoyl-CoA => CoA + hexadecanol + 2 NADP+  (system)

2. HMR_7598, EC 3.1.3.4
   2-acyl-1-alkyl-sn-glycero-3-phosphate + H2O => 1-alkyl-2-acylglycerol + Pi  (system)

3. HMR_7600, EC 2.7.8.2
   1-alkyl-2-acylglycerol + CDP-choline => 1-radyl-2-acyl-sn-glycero-3-phosphocholine + CMP  (system)

4. HMR_7615, EC 3.1.1.4
   1-radyl-2-acyl-sn-glycero-3-phosphocholine + H2O => 1-organyl-2-lyso-sn-glycero-3-phosphocholine + fatty acid-LD-TG2 pool  (system)

5. HMR_7614, EC 2.3.1.23
   1-organyl-2-lyso-sn-glycero-3-phosphocholine + acyl-CoA-LD-TG2 pool => 1-radyl-2-acyl-sn-glycero-3-phosphocholine + CoA  (system)

6. HMR_7604, EC 2.7.8.1
   1-alkenyl-2-acylglycerol + CDP-ethanolamine <=> CMP + O-1-alk-1-enyl-2-acyl-sn-glycero-3-phosphoethanolamine  (system)

7. HMR_7603, EC 3.1.1.4
   H2O + O-1-alk-1-enyl-2-acyl-sn-glycero-3-phosphoethanolamine => 1-(1-alkenyl)-sn-glycero-3-phosphoethanolamine + fatty acid-LD-TG2 pool  (system)

8. HMR_7602, EC 2.3.1.23
   1-(1-alkenyl)-sn-glycero-3-phosphoethanolamine + acyl-CoA-LD-TG2 pool => CoA + O-1-alk-1-enyl-2-acyl-sn-glycero-3-phosphoethanolamine  (system)

Subsystem: Ether lipid metabolism